Anaplerotic Reactions in an organism or community that the file does not name
Subsystem of modelGb7_bin9 (Angione-Lab/XTREAM-WP2-metabolic-modelling), a genome-scale metabolic model of an organism or community that the file does not name. It holds 3 reactions and 1 gene.
The model file names no subsystems; reactions are grouped by the subsystem or pathway that their identifiers have in BiGG, VMH, KEGG or MetaCyc, so a group may be only a fragment of its pathway.

reaction | equation | compartment | EC | gene rule | PMID
Malate synthase | Acetyl-CoA + Glyoxylate + H2O → CoA + H+ + L-Malate | cytosol | 2.3.3.9 | NODE_1085_length_20799_cov_50_698997 | -
Inorganic diphosphatase | H2O + Diphosphate → H+ + 2 Phosphate | cytosol | 3.6.1.1 | - | -
Phosphoenolpyruvate carboxykinase | ATP + Oxaloacetate → ADP + CO2 + Phosphoenolpyruvate | cytosol | 4.1.1.49 | - | -